Galactose metabolism in Enterococcus faecium Com12
Subsystem of AGORA2 Enterococcus faecium Com12, a genome-scale metabolic model of Enterococcus faecium Com12, version 2.01. It holds 12 reactions and 30 genes.

reaction | equation | compartment | EC | gene rule | PMID
6PGALSZ: 6-phospho-beta-galactosidase | H2O + Lactose 6-phosphate <=> 6-Phospho-D-galactose + D-glucose | cytosol | 3.2.1.85 | - | -
6PGALSZ2i: 6-phospho-beta-galactosidase | H2O + Lactose 6-phosphate <=> 6-Phospho-D-galactose + beta D-glucose | cytosol | 3.2.1.85 | WP_002313948.1 or EFVG_RS11510 or EFVG_RS17070 or WP_002290548.1 | -
GAL6PI: galactose-6-phosphate isomerase | 6-Phospho-D-galactose <=> D-Tagatose 6-phosphate | cytosol | 5.3.1.26 | (EFVG_RS11515 or EFVG_RS17040) or (EFVG_RS11520 or EFVG_RS17045) or (WP_002291462.1 or EFVG_RS13585) | -
KLGH: 3-Ketolactose galactohydrolase | 3-Ketolactose + H2O <=> 3-Keto-beta-D-galactose + beta D-glucose | cytosol | - | WP_002314131.1 or WP_002306525.1 | -
LACZ: b-galactosidase | H2O + Lactose => D-Galactose + D-glucose | cytosol | 3.2.1.23 | EFVG_RS08125 or (WP_002314131.1 or WP_002306525.1) or EFVG_RS08130 or (WP_002306525.1 or WP_002314131.1) | -
GALK: Galactokinase | ATP + D-Galactose => ADP + D-galactopyranose 1-phosphate + H+ | cytosol | 2.7.1.6 | EFVG_RS04830 or WP_002308124.1 | -
GALT: Galactose-1-Phosphate Uridylyltransferase | D-galactopyranose 1-phosphate + H+ + UTP <=> Diphosphate + UDP-D-galactose(2-) | cytosol | 2.7.7.10, 2.7.7.64 | EFVG_RS07545 or WP_002308879.1 | -
UDPG4E: UDPglucose 4-Epimerase | UDPglucose <=> UDP-D-galactose(2-) | cytosol | 5.1.3.2 | EFVG_RS06715 or EFVG_RS14695 or WP_002313525.1 or WP_002313527.1 or EFVG_RS07540 | -
UGLT: UDPglucose-Hexose-1-Phosphate Uridylyltransferase | D-galactopyranose 1-phosphate + UDPglucose <=> D-Glucose 1-phosphate + UDP-D-galactose(2-) | cytosol | 2.7.7.12 | - | -
GALU: UTP-Glucose-1-Phosphate Uridylyltransferase | D-Glucose 1-phosphate + H+ + UTP <=> Diphosphate + UDPglucose | cytosol | 2.7.7.9 | EFVG_RS06470 or WP_002308607.1 or EFVG_RS13155 or WP_002291038.1 | -
LHAH: 1,4-Lactone hydroxyacylhydrolase | 1,4-Lactone + H2O <=> 4-Hydroxyacid + H+ | cytosol | - | WP_002310408.1 | -
TGBPA: Tagatose-bisphosphate aldolase | D-Tagatose 1,6-biphosphate <=> Dihydroxyacetone phosphate + Glyceraldehyde 3-phosphate | cytosol | 4.1.2.40 | EFVG_RS11530 or EFVG_RS17055 | -